Lipopolysaccharide Biosynthesis / Recycling in an organism or community that the file does not name
Subsystem of 997_or_mb1_mdr_rdr_dp_mb2_lib_bz_fix (JorgeAEP/JorgeEspejel_MasterThesis), a genome-scale metabolic model of an organism or community that the file does not name. It holds 11 reactions and 5 genes.
The model file names no subsystems; reactions are grouped by the subsystem or pathway that their identifiers have in BiGG, VMH, KEGG or MetaCyc, so a group may be only a fragment of its pathway.

1. 3-deoxy -D-manno-octulosonic -acid 8-phosphate synthase (KDOPS), EC 2.5.1.55
   D-Arabinose 5-phosphate + H2O + Phosphoenolpyruvate → 3-Deoxy-D-manno-octulosonate 8-phosphate + Phosphate  (cytosol)
   Genes: HOBPFJ_05065

2. 3-deoxy-manno-octulosonate-8-phosphatase (KDOPP), EC 3.1.3.45
   H2O + 3-Deoxy-D-manno-octulosonate 8-phosphate → 3-Deoxy-D-manno-2-octulosonate + Phosphate  (cytosol)
   Genes: HOBPFJ_04684

3. 3-deoxy-manno-octulosonate cytidylyltransferase (KDOCT2), EC 2.7.7.38
   CTP + 3-Deoxy-D-manno-2-octulosonate → CMP-3-deoxy-D-manno-octulosonate + Diphosphate  (cytosol)
   Genes: HOBPFJ_00507

4. 3-deoxy-D-manno-octulosonic acid transferase (MOAT), EC 2.4.99.12
   CMP-3-deoxy-D-manno-octulosonate + 2,3,2'3'-Tetrakis(beta-hydroxymyristoyl)-D-glucosaminyl-1,6-beta-D-glucosamine 1,4'-bisphosphate → CMP + H+ + KDO-lipid IV(A)  (cytosol)

5. 3-deoxy-D-manno-octulosonic acid transferase (MOAT2), EC 2.4.99.13
   CMP-3-deoxy-D-manno-octulosonate + KDO-lipid IV(A) → CMP + H+ + KDO(2)-lipid IV(A)  (cytosol)

6. UDP-N-acetylglucosamine acyltransferase (UAGAAT), EC 2.3.1.129
   (R)-3-Hydroxytetradecanoyl-[acyl-carrier protein] + UDP-N-acetyl-D-glucosamine ⇌ Acyl carrier protein + UDP-3-O-(3-hydroxytetradecanoyl)-N-acetylglucosamine  (cytosol)
   Genes: HOBPFJ_02375

7. UDP-3-O-acetylglucosamine deacetylase (UHGADA), EC 3.5.1.108
   H2O + UDP-3-O-(3-hydroxytetradecanoyl)-N-acetylglucosamine → Acetate + UDP-3-O-(3-hydroxytetradecanoyl)-D-glucosamine  (cytosol)

8. UDP-3-O-(3-hydroxymyristoyl)glucosamine acyltransferase (U23GAAT), EC 2.3.1.191
   (R)-3-Hydroxytetradecanoyl-[acyl-carrier protein] + UDP-3-O-(3-hydroxytetradecanoyl)-D-glucosamine → Acyl carrier protein + H+ + UDP-2,3-bis(3-hydroxytetradecanoyl)glucosamine  (cytosol)

9. Lipid A disaccaride synthase (LPADSS), EC 2.4.1.182
   2,3-Bis(3-hydroxytetradecanoyl)-beta-D-glucosaminyl 1-phosphate + UDP-2,3-bis(3-hydroxytetradecanoyl)glucosamine → H+ + Lipid A Disaccharide + UDP  (cytosol)

10. Tetraacyldisaccharide 4'kinase (TDSK), EC 2.7.1.130
   ATP + Lipid A Disaccharide → ADP + H+ + 2,3,2'3'-Tetrakis(beta-hydroxymyristoyl)-D-glucosaminyl-1,6-beta-D-glucosamine 1,4'-bisphosphate  (cytosol)

11. UDP-sugar hydrolase (USHD), EC 3.6.1.54
   H2O + UDP-2,3-bis(3-hydroxytetradecanoyl)glucosamine → 2 H+ + 2,3-Bis(3-hydroxytetradecanoyl)-beta-D-glucosaminyl 1-phosphate + UMP  (cytosol)
   Genes: HOBPFJ_02115

Genes: HOBPFJ_00507, HOBPFJ_04684, HOBPFJ_05065, HOBPFJ_02375, HOBPFJ_02115